One subsystem of 1163740.3 (emmamglass/PATHGENN), a genome-scale metabolic model of Helicobacter pylori Shi112: 4 reactions and 6 genes.
The model file names no subsystems; reactions are grouped by the subsystem or pathway that their identifiers have in BiGG, VMH, KEGG or MetaCyc, so a group may be only a fragment of its pathway.
Identifiers like hhp:HPSH112_04775 are KEGG genes, often of other species, which seem to stand in for this genome's matching genes.

1. ATP:carbamate phosphotransferase, EC 2.7.2.2
   Carbamate + ATP <=> ADP + Carbamoylphosphate  (cytosol)
   Genes: hhp:HPSH112_04775 or haxi:HAALTHF_04080n or hhp:HPSH112_06165

2. reduced ferredoxin:dinitrogen oxidoreductase (ATP-hydrolysing), EC 1.18.6.1
   N2 + 16 H2O + 16 ATP + 8 Reducedferredoxin <=> H2 + 16 ADP + 16 Phosphate + 2 NH3 + 6 H+ + 8 Oxidizedferredoxin  (cytosol)
   Genes: mvu:Metvu_0884

3. ethylnitronate:oxygen 2-oxidoreductase (nitrite-forming), EC 1.13.12.16
   Ethylnitronate + FMNH2 + O2 + H+ <=> Nitrite + H2O + FMN + Acetaldehyde  (cytosol)
   Genes: hhp:HPSH112_03130

4. ammonium-hydroxide:NADP+ oxidoreductase, EC 1.7.1.4
   3 NADH + 4 H+ + Nitrite => NH4OH + H2O + 3 NAD  (cytosol)
   Genes: pca:Pcar_2879

Subsystem: Nitrogen metabolism